Valine, leucine and isoleucine degradation in Komagataella pastoris
Subsystem of Pichia pastoris (Schwebus/DTU_Biobuilders_2021), a genome-scale metabolic model of Komagataella pastoris. It holds 25 reactions and 5 genes.

- (R)-2,3-Dihydroxy-3-methylpentanoate_C6H12O4 -> H2O_H2O + (S)-3-Methyl-2-oxopentanoic acid_C6H10O3 in the cytosol. (R)-2,3-Dihydroxy-3-methylpentanoate hydro-lyase, no gene assigned.
- L-Glutamate_C5H9NO4 + (S)-3-Methyl-2-oxopentanoic acid_C6H10O3 <-> 2-Oxoglutarate_C5H6O5 + L-Isoleucine_C6H13NO2 in the cytosol. L-Isoleucine:2-oxoglutarate aminotransferase, encoded by PAS_chr4_0248.
- (S)-3-Methyl-2-oxopentanoic acid_C6H10O3 <-> CO2_CO2 + 2-Methylbutanal_C5H10O in the cytosol. (3S)-3-Methyl-2-oxopentanoate carboxy-lyase, encoded by PAS_chr1-1_0360.
- NAD+_C21H28N7O14P2 + (S)-3-Hydroxyisobutyrate_C4H8O3 <-> H+_H + NADH_C21H29N7O14P2 + (S)-Methylmalonate semialdehyde_C4H6O3 in the mitochondrion. 3-Hydroxy-2-methylpropanoate:NAD+ oxidoreductase, no gene assigned.
- NAD+_C21H28N7O14P2 [cytosol] + CoA_C21H36N7O16P3S [mitochondrion] + (S)-Methylmalonate semialdehyde_C4H6O3 [mitochondrion] -> H+_H [mitochondrion] + CO2_CO2 [mitochondrion] + NADH_C21H29N7O14P2 [mitochondrion] + Propanoyl-CoA_C24H40N7O17P3S [mitochondrion]. (S)-Methylmalonate semialdehyde:NAD+ oxidoreductase (CoA-propanoylating), encoded by PAS_chr4_0470.
- NAD+_C21H28N7O14P2 + (2S,3S)-3-Hydroxy-2-methylbutanoyl-CoA_C26H44N7O18P3S <-> H+_H + NADH_C21H29N7O14P2 + 2-Methylacetoacetyl-CoA_C26H42N7O18P3S in the mitochondrion. (2S,3S)-3-hydroxy-2-methylbutanoyl-CoA:NAD+ oxidoreductase, no gene assigned.
- CoA_C21H36N7O16P3S + 2-Methylacetoacetyl-CoA_C26H42N7O18P3S -> Acetyl-CoA_C23H38N7O17P3S + Propanoyl-CoA_C24H40N7O17P3S in the mitochondrion. acetyl-CoA:propanoyl-CoA 2-C-acetyltransferase, encoded by PAS_chr1-4_0304.
- CO2_CO2 + ATP_C10H16N5O13P3 + 3-Methylcrotonyl-CoA_C26H42N7O17P3S -> ADP_C10H15N5O10P2 + Orthophosphate_H3PO4 + 3-Methylglutaconyl-CoA_C27H42N7O19P3S in the mitochondrion. 3-Methylcrotonoyl-CoA:carbon-dioxide ligase (ADP-forming), no gene assigned.
- H2O_H2O + 3-Methylglutaconyl-CoA_C27H42N7O19P3S <-> (S)-3-Hydroxy-3-methylglutaryl-CoA_C27H44N7O20P3S in the mitochondrion. (S)-3-Hydroxy-3-methylglutaryl-CoA hydro-lyase, no gene assigned.
- (S)-3-Hydroxy-3-methylglutaryl-CoA_C27H44N7O20P3S -> Acetyl-CoA_C23H38N7O17P3S + Acetoacetate_C4H6O3 in the mitochondrion. (S)-3-hydroxy-3-methylglutaryl-CoA acetoacetate-lyase, no gene assigned.
- Thiamin diphosphate_C12H19N4O7P2S + 3-Methyl-2-oxobutanoic acid_C5H8O3 -> CO2_CO2 + 2-Methyl-1-hydroxypropyl-ThPP_C16H27N4O8P2S in the mitochondrion. 3-methyl-2-oxobutanoate dehydrogenase, no gene assigned.
- Enzyme N6-(lipoyl)lysine_C8H14NOS2R + 2-Methyl-1-hydroxypropyl-ThPP_C16H27N4O8P2S -> Thiamin diphosphate_C12H19N4O7P2S + [Dihydrolipoyllysine-residue (2-methylpropanoyl)transferase] S-(2-methylpropanoyl)dihydrolipoyllysine_C12H22NO2S2R in the mitochondrion. 3-methyl-2-oxobutanoate dehydrogenase, no gene assigned.
- CoA_C21H36N7O16P3S + [Dihydrolipoyllysine-residue (2-methylpropanoyl)transferase] S-(2-methylpropanoyl)dihydrolipoyllysine_C12H22NO2S2R -> Enzyme N6-(dihydrolipoyl)lysine_C8H16NOS2R + 2-Methylpropanoyl-CoA_C25H42N7O17P3S in the mitochondrion. 2-methylpropanoyl-CoA:enzyme N6-(dihydrolipoyl)lysine S-(2-methylpropanoyl)transferase, no gene assigned.
- NAD+_C21H28N7O14P2 + 2-Methylpropanoyl-CoA_C25H42N7O17P3S -> H+_H + NADH_C21H29N7O14P2 + 2-Methylprop-2-enoyl-CoA_C25H40N7O17P3S in the mitochondrion. 2-methylpropanoyl-CoA:(acceptor) 2,3-oxidoreductase, no gene assigned.
- H2O_H2O + 2-Methylprop-2-enoyl-CoA_C25H40N7O17P3S -> (S)-3-Hydroxyisobutyryl-CoA_C25H42N7O18P3S in the mitochondrion. (S)-3-Hydroxyisobutyryl-CoA hydro-lyase, no gene assigned.
- H2O_H2O + (S)-3-Hydroxyisobutyryl-CoA_C25H42N7O18P3S -> CoA_C21H36N7O16P3S + (S)-3-Hydroxyisobutyrate_C4H8O3 in the mitochondrion. (S)-3-Hydroxyisobutyryl-CoA hydrolase, encoded by PAS_chr3_0937.
- CoA_C21H36N7O16P3S + [Dihydrolipoyllysine-residue (2-methylpropanoyl)transferase] S-(2-methylbutanoyl)dihydrolipoyllysine_C13H24NO2S2R -> Enzyme N6-(dihydrolipoyl)lysine_C8H16NOS2R + (S)-2-Methylbutanoyl-CoA_C26H44N7O17P3S in the mitochondrion. (S)-2-methylbutanoyl-CoA:enzyme N6-(dihydrolipoyl)lysine S-(2-methylbutanoyl)transferase, no gene assigned.
- NAD+_C21H28N7O14P2 + (S)-2-Methylbutanoyl-CoA_C26H44N7O17P3S -> H+_H + NADH_C21H29N7O14P2 + 2-Methylbut-2-enoyl-CoA_C26H42N7O17P3S in the mitochondrion. (S)-2-methylbutanoyl-CoA:acceptor 2,3-oxidoreductase, no gene assigned.
- H2O_H2O + 2-Methylbut-2-enoyl-CoA_C26H42N7O17P3S -> (2S,3S)-3-Hydroxy-2-methylbutanoyl-CoA_C26H44N7O18P3S in the mitochondrion. (2S,3S)-3-Hydroxy-2-methylbutanoyl-CoA hydro-liase, no gene assigned.
- CoA_C21H36N7O16P3S + [Dihydrolipoyllysine-residue (2-methylpropanoyl)transferase] S-(3-methylbutanoyl)dihydrolipoyllysine_C13H24NO2S2R -> Enzyme N6-(dihydrolipoyl)lysine_C8H16NOS2R + 3-Methylbutanoyl-CoA_C26H44N7O17P3S in the mitochondrion. 3-methylbutanoyl-CoA:enzyme N6-(dihydrolipoyl)lysine S-(3-methylbutanoyl)transferase, no gene assigned.
- NAD+_C21H28N7O14P2 + 3-Methylbutanoyl-CoA_C26H44N7O17P3S -> H+_H + NADH_C21H29N7O14P2 + 3-Methylcrotonyl-CoA_C26H42N7O17P3S in the mitochondrion. 3-Methylbutanoyl-CoA:(acceptor) 2,3-oxidoreductase, no gene assigned.
- Thiamin diphosphate_C12H19N4O7P2S + 4-Methyl-2-oxopentanoate_C6H10O3 -> CO2_CO2 + 3-Methyl-1-hydroxybutyl-ThPP_C17H29N4O8P2S in the mitochondrion. 3-methyl-2-oxobutanoate dehydrogenase, no gene assigned.
- Enzyme N6-(lipoyl)lysine_C8H14NOS2R + 3-Methyl-1-hydroxybutyl-ThPP_C17H29N4O8P2S -> Thiamin diphosphate_C12H19N4O7P2S + [Dihydrolipoyllysine-residue (2-methylpropanoyl)transferase] S-(3-methylbutanoyl)dihydrolipoyllysine_C13H24NO2S2R in the mitochondrion. 3-methyl-2-oxobutanoate dehydrogenase, no gene assigned.
- Thiamin diphosphate_C12H19N4O7P2S + (S)-3-Methyl-2-oxopentanoic acid_C6H10O3 -> CO2_CO2 + 2-Methyl-1-hydroxybutyl-ThPP_C17H29N4O8P2S in the mitochondrion. 3-methyl-2-oxobutanoate dehydrogenase, no gene assigned.
- Enzyme N6-(lipoyl)lysine_C8H14NOS2R + 2-Methyl-1-hydroxybutyl-ThPP_C17H29N4O8P2S -> Thiamin diphosphate_C12H19N4O7P2S + [Dihydrolipoyllysine-residue (2-methylpropanoyl)transferase] S-(2-methylbutanoyl)dihydrolipoyllysine_C13H24NO2S2R in the mitochondrion. 3-methyl-2-oxobutanoate dehydrogenase (2-methylpropanoyl-transferring), no gene assigned.